Pathway: Pantothenate and CoA biosynthesis - Methanobacterium sp. MB1
KEGG pathway meth00770
Organism: Methanobacterium sp. MB1 (Prokaryotes > Archaea > Methanobacteriota > Methanobacterium)
The steps and any description are KEGG's general ones. This genome's genes are matched to them by orthology.
Class: Metabolism > Metabolism of cofactors and vitamins

## Coenzyme A biosynthesis, archaea, 2-oxoisovalerate => 4-phosphopantoate => CoA (module M00914, partly present)
1. 3-Methyl-2-oxobutanoic acid => 2-Dehydropantoate. Reaction R01226. No gene is listed for this step.
2. 2-Dehydropantoate <=> (R)-Pantoate. Reaction R02472. No gene is listed for this step.
3. (R)-Pantoate => (R)-4-Phosphopantoate. ATP + (R)-Pantoate <=> ADP + (R)-4-Phosphopantoate (R09378, EC 2.7.1.169). Catalysed by pantoate kinase: MBMB1_0614.
4. (R)-4-Phosphopantoate => D-4'-Phosphopantothenate. ATP + (R)-4-Phosphopantoate + beta-Alanine <=> AMP + Diphosphate + D-4'-Phosphopantothenate (R09379, EC 6.3.2.36). Catalysed by 4-phosphopantoate---beta-alanine ligase: MBMB1_1178.
5. D-4'-Phosphopantothenate => (R)-4'-Phosphopantothenoyl-L-cysteine. CTP + D-4'-Phosphopantothenate + L-Cysteine <=> CMP + Diphosphate + (R)-4'-Phosphopantothenoyl-L-cysteine (R04231, EC 6.3.2.5). Catalysed by phosphopantothenoylcysteine decarboxylase / phosphopantothenate---cysteine ligase: MBMB1_1770.
6. (R)-4'-Phosphopantothenoyl-L-cysteine => Pantetheine 4'-phosphate. (R)-4'-Phosphopantothenoyl-L-cysteine <=> Pantetheine 4'-phosphate + CO2 (R03269, EC 4.1.1.36). Catalysed by phosphopantothenoylcysteine decarboxylase / phosphopantothenate---cysteine ligase: MBMB1_1770.
7. Pantetheine 4'-phosphate <=> Dephospho-CoA. ATP + Pantetheine 4'-phosphate <=> Diphosphate + Dephospho-CoA (R03035, EC 2.7.7.3). Catalysed by pantetheine-phosphate adenylyltransferase: coaD (MBMB1_1257).
8. Dephospho-CoA => CoA. GTP + Dephospho-CoA <=> GDP + CoA (R12608, EC 2.7.1.237). Catalysed by GTP-dependent dephospho-CoA kinase: MBMB1_1384.

## Further reactions
* L-Valine <=> 3-Methyl-2-oxobutanoic acid. L-Valine + 2-Oxoglutarate <=> 3-Methyl-2-oxobutanoic acid + L-Glutamate (R01214, EC 2.6.1.42). Catalysed by branched-chain amino acid aminotransferase: ilvE (MBMB1_2050).
* L-Aspartate => beta-Alanine. L-Aspartate <=> beta-Alanine + CO2 (R00489, EC 4.1.1.11). Catalysed by tyrosine decarboxylase / aspartate 1-decarboxylase: mfnA (MBMB1_1647).
* CoA + Apo-[acyl-carrier protein] => Acyl-carrier protein + Adenosine 3',5'-bisphosphate. CoA + Apo-[acyl-carrier protein] <=> Adenosine 3',5'-bisphosphate + Acyl-carrier protein (R01625, EC 2.7.8.-). Catalysed by 4'-phosphopantetheinyl transferase: MBMB1_0831.
* Pyruvate => (S)-2-Acetolactate. (S)-2-Acetolactate + CO2 <=> 2 Pyruvate (R00226, EC 2.2.1.6). Catalysed by acetolactate synthase I/II/III large subunit: MBMB1_1471, ilvB (MBMB1_2058); acetolactate synthase I/III small subunit: ilvH (MBMB1_2057).
* (S)-2-Acetolactate => (R)-2,3-Dihydroxy-3-methylbutanoate. (R)-2,3-Dihydroxy-3-methylbutanoate + NADP+ <=> (S)-2-Acetolactate + NADPH + H+ (R04439, EC 1.1.1.86). Catalysed by ketol-acid reductoisomerase: ilvC (MBMB1_2056).
* (R)-2,3-Dihydroxy-3-methylbutanoate => 3-Methyl-2-oxobutanoic acid. (R)-2,3-Dihydroxy-3-methylbutanoate <=> 3-Methyl-2-oxobutanoic acid + H2O (R04441, EC 4.2.1.9). Catalysed by dihydroxy-acid dehydratase: ilvD (MBMB1_2064).

## Modules complete in this genome
* Valine/isoleucine biosynthesis, pyruvate => valine / 2-oxobutanoate => isoleucine (M00019)
